Alanine, aspartate and glutamate metabolism in Levilactobacillus brevis
Subsystem of Lactobacillus brevis strain A (Tjmoutinho/Lactobacillus), a genome-scale metabolic model of Levilactobacillus brevis. It holds 11 reactions and 13 genes.
The model file names no subsystems; reactions are grouped by the subsystem or pathway that their identifiers have in BiGG, VMH, KEGG or MetaCyc, so a group may be only a fragment of its pathway.

1. Succinate-semialdehyde:NADP+ oxidoreductase (rxn00509_c), EC 1.2.1.16, 1.2.1.79
   H2O + NADP + 4-Oxobutanoate → NADPH + Succinate + 2 H+  (cytosol)
   Genes: 1580_._130_._peg_._2188 or 1580_._130_._peg_._2422

2. N-Acetyl-L-aspartate amidohydrolase (rxn00345_c), EC 3.5.1.15
   H2O + N-Acetyl-L-aspartate ⇌ Acetate + L-Aspartate  (cytosol)
   Genes: 1580_._130_._peg_._760

3. L-aspartate:L-glutamine amido-ligase (AMP-forming) (rxn00416_c), EC 6.3.5.4
   H2O + ATP + L-Aspartate + L-Glutamine → PPi + AMP + L-Glutamate + 2 H+ + L-Asparagine  (cytosol)
   Genes: 1580_._130_._peg_._2789

4. L-Glutamate:ammonia ligase (ADP-forming) (rxn00187_c), EC 6.3.1.2
   ATP + NH3 + L-Glutamate → ADP + Phosphate + L-Glutamine + H+  (cytosol)
   Genes: 1580_._130_._peg_._2699

5. L-Aspartate:2-oxoglutarate aminotransferase (rxn00260_c), EC 2.6.1.1
   2-Oxoglutarate + L-Aspartate ⇌ L-Glutamate + Oxaloacetate  (cytosol)
   Genes: 1580_._130_._peg_._1677 or 1580_._130_._peg_._1754

6. L-glutamate 1-carboxy-lyase (4-aminobutanoate-forming) (rxn00194_c), EC 4.1.1.15
   L-Glutamate + H+ → CO2 + GABA  (cytosol)
   Genes: 1580_._130_._peg_._149 or 1580_._130_._peg_._2375

7. L-Asparagine amidohydrolase (rxn00342_c), EC 3.5.1.1, 3.5.1.38
   H2O + L-Asparagine → NH3 + L-Aspartate  (cytosol)
   Genes: 1580_._130_._peg_._161

8. L-Aspartate:ammonia ligase (AMP-forming) (rxn00340_c), EC 6.3.1.1, 6.3.5.4
   ATP + NH3 + L-Aspartate → PPi + AMP + 2 H+ + L-Asparagine  (cytosol)
   Genes: 1580_._130_._peg_._459

9. Succinate-semialdehyde:NAD+ oxidoreductase (rxn00508_c), EC 1.2.1.16, 1.2.1.24
   H2O + NAD + 4-Oxobutanoate → NADH + Succinate + 2 H+  (cytosol)
   Genes: 1580_._130_._peg_._2188 or 1580_._130_._peg_._2422

10. Carbon-dioxide:ammonia ligase (ADP-forming,carbamate-phosphorylating) (rxn00113_c), EC 6.3.4.16, 6.3.4.16-
   H2O + 2 ATP + CO2 + NH3 ⇌ 2 ADP + Phosphate + 3 H+ + Carbamoylphosphate  (cytosol)
   Genes: 1580_._130_._peg_._1143

11. L-Alanine:NAD+ oxidoreductase (deaminating) (rxn00278_c), EC 1.4.1.1
   H2O + NAD + L-Alanine ⇌ NADH + NH3 + Pyruvate + H+  (cytosol)
   Genes: 1580_._130_._peg_._1715